One subsystem of AGORA 1.03 Brevibacterium massiliense 5401308, a genome-scale metabolic model of Brevibacterium massiliense 5401308: 25 reactions and 22 genes.

reaction | equation | compartment | EC | gene rule | PMID
succinate dehyrdogenase | FADH2 + Ubiquinone-8 <=> FAD + Ubiquinol-8 | cytosol | - | (g.25151.CDS.378 and g.25151.CDS.507) or g.25151.CDS.622 or g.25151.CDS.602 | -
3-Carboxy-1-hydroxypropyl-ThPP:lipoamide | 3-Carboxy-1-hydroxypropyl-ThPP + lipoamide <=> S-Succinyldihydrolipoamide + Thiamine diphosphate | cytosol | - | g.25151.CDS.1792 | -
2-oxoglutarate dehydrogenase | 2-Oxoglutarate + H+ + Thiamine diphosphate => 3-Carboxy-1-hydroxypropyl-ThPP + CO2 | cytosol | - | g.25151.CDS.1792 | -
Aconitase | Citrate <=> Isocitrate | cytosol | 4.2.1.3 | 1176165.3.peg.1226 | -
aconitase (half-reaction B, Isocitrate hydro-lyase) | cis-Aconitate + H2O <=> Isocitrate | cytosol | 4.2.1.3 | g.25151.CDS.1774 and g.25151.CDS.1774 | -
Isocitrate Dehydrogenase (NADP) | Isocitrate + NADP+ => 2-Oxoglutarate + CO2 + NADPH | cytosol | - | 1176165.3.peg.1502 | -
Isocitrate lyase | Isocitrate => glyoxylate + Succinate | cytosol | 4.1.3.1 | 1176165.3.peg.279 or 1176165.3.peg.885 | -
succinate dehydrogenase | FAD + Succinate <=> FADH2 + Fumarate | cytosol | 1.3.5.1 | g.25151.CDS.622 or g.25151.CDS.602 or (g.25151.CDS.507 and g.25151.CDS.378 and unknown gene) | -
fumarate reductase | Fumarate + Menaquinol 8 => Menaquinone 8 + Succinate | cytosol | - | 1176165.3.peg.676 and 1176165.3.peg.677 and 1176165.3.peg.678 and 1176165.3.peg.679 | -
Malate dehydrogenase (menaquinone 8 as acceptor) | (S)-malate(2-) + Menaquinone 8 => Menaquinol 8 + Oxaloacetate | cytosol | - | 1176165.3.peg.411 | -
citrate synthase | Acetyl-CoA + H2O + Oxaloacetate => Citrate + CoA + H+ | cytosol | 2.3.3.1, 2.3.3.16, 2.3.3.3 | - | -
aconitase (half-reaction A, Citrate hydro-lyase) | Citrate <=> cis-Aconitate + H2O | cytosol | 4.2.1.3 | g.25151.CDS.1774 and g.25151.CDS.1774 | -
Citrate Lyase | Citrate => acetate + Oxaloacetate | cytosol | 4.1.3.6 | g.25151.CDS.739 | -
Malate Dehydrogenase | (S)-malate(2-) + NAD+ <=> H+ + NADH + Oxaloacetate | cytosol | 1.1.1.299, 1.1.1.37 | - | -
ITP oxaloacetate carboxy lyase adding ITP phosphoenolpyruvate forming, irreversible | ITP(3-) + Oxaloacetate => CO2 + IDP(3-) + Phosphoenolpyruvate | cytosol | - | g.25151.CDS.1932 | -
Oxaloacetate synthase, reversible | Citrate + CoA + H+ <=> Acetyl-CoA + H2O + Oxaloacetate | cytosol | - | 1176165.3.peg.1490 | -
succinate dehydrogenase (irreversible) (menaquinone8) | Menaquinone 8 + Succinate => Fumarate + Menaquinol 8 | cytosol | - | 1176165.3.peg.676 and 1176165.3.peg.677 and 1176165.3.peg.678 and 1176165.3.peg.679 | -
fumarate reductase | 2-Demethylmenaquinol 8 + Fumarate => 2-Demethylmenaquinone 8 + Succinate | cytosol | 1.3.99.1 | 1176165.3.peg.676 and 1176165.3.peg.677 and 1176165.3.peg.678 and 1176165.3.peg.679 | -
succinate dehydrogenase (irreversible) | Ubiquinone-8 + Succinate => Fumarate + Ubiquinol-8 | cytosol | - | 1176165.3.peg.676 and 1176165.3.peg.677 and 1176165.3.peg.678 and 1176165.3.peg.679 | -
fumarate reductase | Fumarate + Ubiquinol-8 => Ubiquinone-8 + Succinate | cytosol | - | - | -
succinyl-CoA synthetase (ADP-forming) | ATP + CoA + Succinate <=> ADP + phosphate + Succinyl-CoA | cytosol | 6.2.1.5 | 1176165.3.peg.687 or 1176165.3.peg.688 | -
succinyl-CoA:enzyme N6-(dihydrolipoyl)lysine S-succinyltransferase, irreversible | dihydrolipoamide + Succinyl-CoA => S-Succinyldihydrolipoamide + CoA | cytosol | - | g.25151.CDS.1792 | -
Fumarase | Fumarate + H2O <=> (S)-malate(2-) | cytosol | 4.2.1.2 | 1176165.3.peg.1590 | -
(S)-Malate:FAD oxidoreductase, irreversible | FAD + (S)-malate(2-) => FADH2 + Oxaloacetate | cytosol | - | g.25151.CDS.409 | -
Malate dehydrogenase (ubiquinone 8 as acceptor) | (S)-malate(2-) + Ubiquinone-8 => Oxaloacetate + Ubiquinol-8 | cytosol | - | 1176165.3.peg.411 | -

Subsystem: Citric acid cycle